Iron uptake and metabolism in an organism or community that the file does not name
Subsystem of CP008896 (sDiegoMart/coralme), a genome-scale metabolic model of an organism or community that the file does not name. It holds 11 reactions and 16 genes.
The model file names no subsystems; reactions are grouped by the subsystem or pathway that their identifiers have in BiGG, VMH, KEGG or MetaCyc, so a group may be only a fragment of its pathway.

1. Flavodoxin reductase (NADPH) (FLDR2), EC 1.18.1.2
   Nicotinamide adenine dinucleotide phosphate - reduced + 2 Flavodoxin semi oxidized -> H+ + Nicotinamide adenine dinucleotide phosphate + 2 Flavodoxin reduced  (cytosol)
   Genes: G_PA14_20140 [HZ99_11115] and G_PA14_19660 [HZ99_23025]

2. L ornithine 5 monooxygenase (ORN5O), EC 1.13.12.-
   O2 + Nicotinamide adenine dinucleotide - reduced + Ornithine -> H2O + Nicotinamide adenine dinucleotide + N5 hydroxyL ornithine  (cytosol)
   Genes: G_PA14_33810 [HZ99_00290]

3. Pyoverdine maduration I (PYOVDM1)
   Ferribactin Pputida KT2440 specific -> Pyoverdine precursor I  (periplasm)
   Genes: G_PA14_33720 [HZ99_00260] and G_PA14_33710 [HZ99_00255] and G_PA14_33740 [HZ99_00270]

4. Pyoverdine maduration 2 (PYOVDM2)
   Pyoverdine precursor I -> Pyoverdine P putida specific  (periplasm)
   Genes: G_PA14_33730 [HZ99_00265]

5. Pyoverdine export system (PYOVD2tex), EC 3.6.3.-
   ATP [cytosol] + H2O [cytosol] + Pyoverdine P putida specific [periplasm] -> ADP [cytosol] + Phosphate [cytosol] + H+ [cytosol] + Pyoverdine P putida specific [extracellular space]
   Genes: G_PA14_33750 [HZ99_00275] and G_PA14_33770 [HZ99_00285] and G_PA14_33760 [HZ99_00280]

6. Ferredoxin oxidoreductase (FRDO4r), EC 1.18.1.2
   H+ + Nicotinamide adenine dinucleotide phosphate + 2 Ferredoxin oxided form 2Fe 2S <-> Nicotinamide adenine dinucleotide phosphate - reduced + 2 Ferredoxin oxided form 2Fe 2S  (cytosol)
   Genes: G_PA14_14800 [HZ99_19220] and G_PA14_61060 [HZ99_13120]

7. Ferredoxin oxidoreductase (FRDO7r), EC 1.18.1.2
   H+ + Nicotinamide adenine dinucleotide + 2 Ferredoxin oxided form 2Fe 2S <-> Nicotinamide adenine dinucleotide - reduced + 2 Ferredoxin oxided form 2Fe 2S  (cytosol)
   Genes: G_PA14_14800 [HZ99_19220] and G_PA14_61060 [HZ99_13120]

8. Iron transport from ferric dicitrate via ABC system  periplasm (FE3DCIT2abcpp), EC 3.6.3.34
   ATP [cytosol] + H2O [cytosol] + Fe(III)dicitrate [periplasm] -> ADP [cytosol] + Phosphate [cytosol] + H+ [cytosol] + Fe(III)dicitrate [cytosol]
   Genes: G_PA14_26360 [HZ99_20995] and G_PA14_26400 [HZ99_21005] and G_PA14_26390 [HZ99_21000]

9. Ferric dicitrate chelation (FE3DCITCH)
   2 Citrate + Fe3+ <-> Fe(III)dicitrate  (cytosol)
   Genes: G_PA_s0001 [PA_s0001]

10. Ferric dicitrate reductase  frxr 22 (FE3DCITR2), EC 1.18.1.2
   Ferredoxin oxided form 2Fe 2S + Fe(III)dicitrate -> 2 Citrate + Fe2+ + Ferredoxin oxided form 2Fe 2S  (cytosol)
   Genes: G_PA14_14800 [HZ99_19220] and G_PA14_61060 [HZ99_13120]

11. Ferric dicitrate reductase  fmn (FE3DCITR3), EC 1.18.1.2
   Reduced FMN + 2 Fe(III)dicitrate -> 2 H+ + 4 Citrate + FMN + 2 Fe2+  (cytosol)
   Genes: G_PA14_20140 [HZ99_11115] or G_PA14_61060 [HZ99_13120]